Pathway: Glyoxylate and dicarboxylate metabolism - Azotobacter vinelandii CA
KEGG pathway avl00630
Organism: Azotobacter vinelandii CA (Prokaryotes > Bacteria > other Gammaproteobacteria > Azotobacter)
Derived from the reference map by orthology, which does not show that the pathway is active here.
Class: Metabolism > Carbohydrate metabolism

[Glyoxylate cycle (module M00012, partly present)]
Step 1: Acetyl-CoA + Oxaloacetate <=> Citrate. Citrate + CoA <=> Acetyl-CoA + H2O + Oxaloacetate (R00351, EC 2.3.3.1, 2.3.3.5). Catalysed by citrate synthase: gltA (AvCA_29820); 2-methylcitrate synthase: prpC (AvCA_23220).
Step 2: Citrate <=> cis-Aconitate. Citrate <=> cis-Aconitate + H2O (R01325, EC 4.2.1.3). Catalysed by aconitate hydratase: acnA (AvCA_20040); aconitate hydratase 2 / 2-methylisocitrate dehydratase: acnB (AvCA_23470).
Step 3: cis-Aconitate <=> Isocitrate. Isocitrate <=> cis-Aconitate + H2O (R01900, EC 4.2.1.3). Catalysed by aconitate hydratase: acnA; aconitate hydratase 2 / 2-methylisocitrate dehydratase: acnB.
Step 4: Isocitrate => Glyoxylate. Isocitrate <=> Succinate + Glyoxylate (R00479, EC 4.1.3.1). Catalysed by isocitrate/methylisocitrate lyase: AvCA_28420.
Step 5: Acetyl-CoA + Glyoxylate <=> (S)-Malate. (S)-Malate + CoA <=> Acetyl-CoA + H2O + Glyoxylate (R00472, EC 2.3.3.9). Catalysed by malate synthase: glcB (AvCA_05920), glcB2 (AvCA_43290).
Step 6: (S)-Malate <=> Oxaloacetate. Reaction R00342. No gene is listed for this step.

[Further reactions]
Acetyl-CoA => Acetoacetyl-CoA. 2 Acetyl-CoA <=> CoA + Acetoacetyl-CoA (R00238, EC 2.3.1.9). Catalysed by acetyl-CoA C-acetyltransferase: AvCA_07370, aat1 (AvCA_14260), AvCA_16380, AvCA_22240, phbA (AvCA_23640), bktA (AvCA_51590).
Acetoacetyl-CoA => (R)-3-Hydroxybutanoyl-CoA. (R)-3-Hydroxybutanoyl-CoA + NADP+ <=> Acetoacetyl-CoA + NADPH + H+ (R01977, EC 1.1.1.36). Catalysed by acetoacetyl-CoA reductase: phbB (AvCA_23650).
(R)-3-Hydroxybutanoyl-CoA => Crotonoyl-CoA. (R)-3-Hydroxybutanoyl-CoA <=> Crotonoyl-CoA + H2O (R03027, EC 4.2.1.55). Catalysed by 3-hydroxybutyryl-CoA dehydratase: phaJ (AvCA_30160), AvCA_46430.
2-Phosphoglycolate => Glycolate. 2-Phosphoglycolate + H2O <=> Glycolate + Orthophosphate (R01334, EC 3.1.3.18). Catalysed by phosphoglycolate phosphatase: AvCA_14840, gph2 (AvCA_46650).
Glycolate + Oxygen <=> Glyoxylate + Hydrogen peroxide (R00475, EC 1.1.3.15). Catalysed by glycolate dehydrogenase FAD-linked subunit: glcD (AvCA_43330); glycolate dehydrogenase FAD-binding subunit: glcE (AvCA_43320); glycolate dehydrogenase iron-sulfur subunit: glcF (AvCA_43310).
Hydrogen peroxide => Oxygen. 2 Hydrogen peroxide <=> Oxygen + 2 H2O (R00009, EC 1.11.1.6). Catalysed by catalase: AvCA_47920.
Glycine => L-Serine. 5,10-Methylenetetrahydrofolate + Glycine + H2O <=> Tetrahydrofolate + L-Serine (R00945, EC 2.1.2.1). Catalysed by glycine hydroxymethyltransferase: glyA (AvCA_40970).
Hydroxypyruvate => D-Glycerate. D-Glycerate + NAD+ <=> Hydroxypyruvate + NADH + H+ (R01388, EC 1.1.1.29, 1.1.1.81). Catalysed by glycerate dehydrogenase: AvCA_41230; glyoxylate/hydroxypyruvate/2-ketogluconate reductase: AvCA_30550.
Hydroxypyruvate => D-Glycerate. D-Glycerate + NADP+ <=> Hydroxypyruvate + NADPH + H+ (R01392, EC 1.1.1.79, 1.1.1.81). Catalysed by glyoxylate/hydroxypyruvate/2-ketogluconate reductase: AvCA_30550.
Glycine => Ammonia. Glycine + Tetrahydrofolate + NAD+ <=> 5,10-Methylenetetrahydrofolate + Ammonia + CO2 + NADH + H+ (R01221, EC 1.4.1.27). Catalysed by glycine cleavage system P protein (glycine dehydrogenase): gcvP2 (AvCA_26020), gcvP1 (AvCA_47260); dihydrolipoyl dehydrogenase: lpdA (AvCA_29750); glycine cleavage system T protein (aminomethyltransferase): gcvT3 (AvCA_26050), gcvT2 (AvCA_31840), gcvT (AvCA_47280); glycine cleavage system H protein: gcvH (AvCA_47270).
Glyoxylate => 2-Hydroxy-3-oxopropanoate. 2 Glyoxylate <=> 2-Hydroxy-3-oxopropanoate + CO2 (R00013, EC 4.1.1.47). Catalysed by tartronate-semialdehyde synthase: gcl (AvCA_43400).
Formate <=> CO2. Formate + NAD+ <=> H+ + CO2 + NADH (R00519, EC 1.17.1.9). Catalysed by formate dehydrogenase iron-sulfur subunit: fdhH (AvCA_03820); formate dehydrogenase subunit gamma: fdhI (AvCA_03830).
Glycolaldehyde <=> Glycolate. Glycolaldehyde + NAD+ + H2O <=> Glycolate + NADH + H+ (R01333, EC 1.2.1.21). Catalysed by lactaldehyde dehydrogenase / glycolaldehyde dehydrogenase: aldB (AvCA_09240).
Glycolate <=> Glyoxylate. Glycolate + NADP+ <=> Glyoxylate + NADPH + H+ (R00465, EC 1.1.1.79). Catalysed by glyoxylate/hydroxypyruvate/2-ketogluconate reductase: AvCA_30550.
Glycolate => Glyoxylate. Glycolate + Acceptor <=> Glyoxylate + Reduced acceptor (R00476, EC 1.1.99.14). Catalysed by glycolate dehydrogenase FAD-linked subunit: glcD; glycolate dehydrogenase FAD-binding subunit: glcE; glycolate dehydrogenase iron-sulfur subunit: glcF.
Glycolate <=> Glyoxylate. Glycolate + NAD+ <=> Glyoxylate + NADH + H+ (R00717, EC 1.1.1.29). Catalysed by glycerate dehydrogenase: AvCA_41230.
L-Glutamate => L-Glutamine. ATP + L-Glutamate + Ammonia <=> ADP + Orthophosphate + L-Glutamine (R00253, EC 6.3.1.2). Catalysed by glutamine synthetase: AvCA_34400, glnA (AvCA_45850), spuB (AvCA_48860), AvCA_48880.
Hydroxypyruvate <=> 2-Hydroxy-3-oxopropanoate (R01394, EC 5.3.1.22). Catalysed by hydroxypyruvate isomerase: AvCA_19810, AvCA_31430, AvCA_43410.
D-Glycerate <=> 2-Hydroxy-3-oxopropanoate. D-Glycerate + NAD+ <=> 2-Hydroxy-3-oxopropanoate + NADH + H+ (R01745, EC 1.1.1.60). Catalysed by 2-hydroxy-3-oxopropionate reductase: garR (AvCA_43420).
D-Glycerate <=> 2-Hydroxy-3-oxopropanoate. D-Glycerate + NADP+ <=> 2-Hydroxy-3-oxopropanoate + NADPH + H+ (R01747, EC 1.1.1.60). Catalysed by 2-hydroxy-3-oxopropionate reductase: garR.
D-Glycerate => 2-Phospho-D-glycerate. D-Glycerate + ATP <=> 2-Phospho-D-glycerate + ADP (R08572, EC 2.7.1.165). Catalysed by glycerate 2-kinase: yhaD (AvCA_43390).
Acetate => Acetyl-CoA. ATP + Acetate + CoA <=> AMP + Diphosphate + Acetyl-CoA (R00235, EC 6.2.1.1). Catalysed by acetyl-CoA synthetase: acsA1 (AvCA_34530), acsA2 (AvCA_42750).
(R,R)-Tartaric acid <=> Oxaloacetate. (R,R)-Tartaric acid <=> Oxaloacetate + H2O (R00339, EC 4.2.1.32). Catalysed by L(+)-tartrate dehydratase alpha subunit: ttdA (AvCA_31200); L(+)-tartrate dehydratase beta subunit: ttdB (AvCA_31190).
4-Hydroxy-2-oxoglutarate <=> Pyruvate + Glyoxylate (R00470, EC 4.1.3.42). Catalysed by 2-dehydro-3-deoxyphosphogluconate aldolase / (4S)-4-hydroxy-2-oxoglutarate aldolase: eda-2 (AvCA_15720), eda-1 (AvCA_27250), AvCA_34340.
N-Formylderivatives => Formate. N-Formyl-L-glutamate + H2O <=> Formate + L-Glutamate (R00525, EC 3.5.1.68). Catalysed by N-formylglutamate deformylase: hutG (AvCA_26150).
N-Formylderivatives => Formate. 10-Formyltetrahydrofolate + H2O <=> Formate + Tetrahydrofolate (R00944, EC 3.5.1.10). Catalysed by formyltetrahydrofolate deformylase: purU (AvCA_38280).

[Modules complete in this genome]
Glycine cleavage system (M00621)
